Riboflavin metabolism in Arcobacter butzleri RM4018
Subsystem of EMBL GEMs Arcobacter butzleri RM4018, a genome-scale metabolic model of Arcobacter butzleri RM4018. It holds 3 reactions and 3 genes.
The model file names no subsystems; reactions are grouped by the subsystem or pathway that their identifiers have in BiGG, VMH, KEGG or MetaCyc, so a group may be only a fragment of its pathway.

1. ACP1 FMN, EC 3.1.3.2
   FMN + H2O -> Phosphate + Riboflavin  (cytosol)
   Genes: surE

2. GTP cyclohydrolase II
   GTP + 3 H2O -> Formate + 2 H+ + Diphosphate + 2 5 Diamino 6 hydroxy 4 5 phosphoribosylamino pyrimidine  (cytosol)
   Genes: ribA

3. Diaminohydroxyphosphoribosylaminopyrimidine deaminase
   H+ + H2O + 2 5 Diamino 6 hydroxy 4 5 phosphoribosylamino pyrimidine -> 5-Amino-6-(5'-phosphoribosylamino)uracil + Ammonium  (cytosol)
   Genes: ribD

Genes: surE, ribD, ribA